Purine metabolism - Dehalobacter sp. CP
KEGG pathway deha00230
Organism: Dehalobacter sp. CP (Prokaryotes > Bacteria > Clostridia > Dehalobacter)
Genes are placed on KEGG's reference pathway by orthology. The organism may not use every step.
Only part of this genome's gene assignments is listed here.
Class: Metabolism > Nucleotide metabolism

Guanine ribonucleotide biosynthesis, IMP => GDP,GTP (module M00050, complete in this genome)
Step 1: IMP => Xanthosine 5'-phosphate. IMP + NAD+ + H2O <=> Xanthosine 5'-phosphate + NADH + H+ (R01130, EC 1.1.1.205). Catalysed by IMP dehydrogenase: AAH944_07340.
Step 2: Xanthosine 5'-phosphate => GMP. ATP + Xanthosine 5'-phosphate + Ammonia <=> AMP + Diphosphate + GMP (R01230, EC 6.3.5.2). Catalysed by GMP synthase (glutamine-hydrolysing): guaA (AAH944_03385). Alternatively: ATP + Xanthosine 5'-phosphate + L-Glutamine + H2O <=> AMP + Diphosphate + GMP + L-Glutamate (R01231, EC 6.3.5.2). Catalysed by GMP synthase (glutamine-hydrolysing): guaA.
Step 3: GMP <=> GDP. ATP + GMP <=> ADP + GDP (R00332, EC 2.7.4.8). Catalysed by guanylate kinase: gmk (AAH944_04125).
Step 4: GDP <=> GTP. ATP + GDP <=> ADP + GTP (R00330, EC 2.7.4.6). Catalysed by nucleoside-diphosphate kinase: ndk (AAH944_00670).

Adenine ribonucleotide biosynthesis, IMP => ADP,ATP (module M00049, complete in this genome)
Step 1: IMP => N6-(1,2-Dicarboxyethyl)-AMP. Reaction R01135.
Step 2: N6-(1,2-Dicarboxyethyl)-AMP => AMP. N6-(1,2-Dicarboxyethyl)-AMP <=> Fumarate + AMP (R01083, EC 4.3.2.2). Catalysed by adenylosuccinate lyase: purB (AAH944_04365).
Step 3: AMP <=> ADP. Reaction R00127 or R00333.
Step 4: ADP <=> ATP. ATP + NDP <=> ADP + Nucleoside triphosphate (R00331, EC 2.7.4.6). Catalysed by nucleoside-diphosphate kinase: ndk.

De novo purine biosynthesis, PRPP + glutamine => IMP (module M00048, partly present)
Step 1: 5-Phospho-alpha-D-ribose 1-diphosphate + L-Glutamine => 5-Phosphoribosylamine. 5-Phosphoribosylamine + Diphosphate + L-Glutamate <=> L-Glutamine + 5-Phospho-alpha-D-ribose 1-diphosphate + H2O (R01072, EC 2.4.2.14). Catalysed by amidophosphoribosyltransferase: purF (AAH944_04375).
Step 2: 5-Phosphoribosylamine => 5'-Phosphoribosylglycinamide. ATP + 5-Phosphoribosylamine + Glycine <=> ADP + Orthophosphate + 5'-Phosphoribosylglycinamide (R04144, EC 6.3.4.13). Catalysed by phosphoribosylamine---glycine ligase: purD (AAH944_04395).
Step 3: 5'-Phosphoribosylglycinamide => 5'-Phosphoribosyl-N-formylglycinamide. 10-Formyltetrahydrofolate + 5'-Phosphoribosylglycinamide <=> Tetrahydrofolate + 5'-Phosphoribosyl-N-formylglycinamide (R04325, EC 2.1.2.2). Catalysed by phosphoribosylglycinamide formyltransferase 1: purN (AAH944_04385).
Step 4: 5'-Phosphoribosyl-N-formylglycinamide => 2-(Formamido)-N1-(5'-phosphoribosyl)acetamidine. Reaction R04463.
Step 5: 2-(Formamido)-N1-(5'-phosphoribosyl)acetamidine => Aminoimidazole ribotide. ATP + 2-(Formamido)-N1-(5'-phosphoribosyl)acetamidine <=> ADP + Orthophosphate + Aminoimidazole ribotide (R04208, EC 6.3.3.1). Catalysed by phosphoribosylformylglycinamidine cyclo-ligase: purM (AAH944_04380).
Step 6: Aminoimidazole ribotide => 5-Carboxyamino-1-(5-phospho-D-ribosyl)imidazole. Reaction R07404.
Step 7: 5-Carboxyamino-1-(5-phospho-D-ribosyl)imidazole <=> 1-(5-Phospho-D-ribosyl)-5-amino-4-imidazolecarboxylate. Reaction R07405.
Step 8: 1-(5-Phospho-D-ribosyl)-5-amino-4-imidazolecarboxylate <=> 1-(5'-Phosphoribosyl)-5-amino-4-(N-succinocarboxamide)-imidazole. ATP + 1-(5-Phospho-D-ribosyl)-5-amino-4-imidazolecarboxylate + L-Aspartate <=> ADP + Orthophosphate + 1-(5'-Phosphoribosyl)-5-amino-4-(N-succinocarboxamide)-imidazole (R04591, EC 6.3.2.6). Catalysed by phosphoribosylaminoimidazole-succinocarboxamide synthase: purC (AAH944_04370).
Step 9: 1-(5'-Phosphoribosyl)-5-amino-4-(N-succinocarboxamide)-imidazole <=> 1-(5'-Phosphoribosyl)-5-amino-4-imidazolecarboxamide. 1-(5'-Phosphoribosyl)-5-amino-4-(N-succinocarboxamide)-imidazole <=> Fumarate + 1-(5'-Phosphoribosyl)-5-amino-4-imidazolecarboxamide (R04559, EC 4.3.2.2). Catalysed by adenylosuccinate lyase: purB.
Step 10: 1-(5'-Phosphoribosyl)-5-amino-4-imidazolecarboxamide => 1-(5'-Phosphoribosyl)-5-formamido-4-imidazolecarboxamide. 10-Formyltetrahydrofolate + 1-(5'-Phosphoribosyl)-5-amino-4-imidazolecarboxamide <=> Tetrahydrofolate + 1-(5'-Phosphoribosyl)-5-formamido-4-imidazolecarboxamide (R04560, EC 2.1.2.3). Catalysed by phosphoribosylaminoimidazolecarboxamide formyltransferase / IMP cyclohydrolase: purH (AAH944_04390).
Step 11: 1-(5'-Phosphoribosyl)-5-formamido-4-imidazolecarboxamide <=> IMP. IMP + H2O <=> 1-(5'-Phosphoribosyl)-5-formamido-4-imidazolecarboxamide (R01127, EC 3.5.4.10). Catalysed by phosphoribosylaminoimidazolecarboxamide formyltransferase / IMP cyclohydrolase: purH.

Further reactions
IMP => Inosine. IMP + H2O <=> Inosine + Orthophosphate (R01126, EC 3.1.3.5). Catalysed by 5'/3'-nucleotidase: surE (AAH944_07990).
AMP => Adenosine. AMP + H2O <=> Adenosine + Orthophosphate (R00183, EC 3.1.3.5). Catalysed by 5'/3'-nucleotidase: surE.
GMP => Guanosine. GMP + H2O <=> Guanosine + Orthophosphate (R01227, EC 3.1.3.5). Catalysed by 5'/3'-nucleotidase: surE.
Adenine => Hypoxanthine. Adenine + H2O <=> Hypoxanthine + Ammonia (R01244, EC 3.5.4.2). Catalysed by adenine deaminase: ade (AAH944_07305).
Hypoxanthine => IMP. IMP + Diphosphate <=> Hypoxanthine + 5-Phospho-alpha-D-ribose 1-diphosphate (R01132, EC 2.4.2.8). Catalysed by hypoxanthine phosphoribosyltransferase: hpt (AAH944_03380), hpt (AAH944_09500).
dADP <=> dATP. ATP + dADP <=> ADP + dATP (R01137, EC 2.7.4.6). Catalysed by nucleoside-diphosphate kinase: ndk.
dAMP <=> Deoxyadenosine. dAMP + H2O <=> Deoxyadenosine + Orthophosphate (R02088, EC 3.1.3.5). Catalysed by 5'/3'-nucleotidase: surE.
Xanthine => Xanthosine 5'-phosphate. Xanthosine 5'-phosphate + Diphosphate <=> Xanthine + 5-Phospho-alpha-D-ribose 1-diphosphate (R02142, EC 2.4.2.8). Catalysed by hypoxanthine phosphoribosyltransferase: hpt.
Xanthosine 5'-phosphate => Xanthosine. Xanthosine 5'-phosphate + H2O <=> Xanthosine + Orthophosphate (R02719, EC 3.1.3.5). Catalysed by 5'/3'-nucleotidase: surE.
Guanine => GMP. GMP + Diphosphate <=> Guanine + 5-Phospho-alpha-D-ribose 1-diphosphate (R01229, EC 2.4.2.8). Catalysed by hypoxanthine phosphoribosyltransferase: hpt.
dGDP <=> dGTP. ATP + dGDP <=> ADP + dGTP (R01857, EC 2.7.4.6). Catalysed by nucleoside-diphosphate kinase: ndk.
dGMP <=> Deoxyguanosine. dGMP + H2O <=> Deoxyguanosine + Orthophosphate (R01968, EC 3.1.3.5). Catalysed by 5'/3'-nucleotidase: surE.
dGMP <=> dGDP. ATP + dGMP <=> ADP + dGDP (R02090, EC 2.7.4.8). Catalysed by guanylate kinase: gmk.
N6-Succino-2-amino-2'-deoxyadenylate => dZMP. N6-Succino-2-amino-2'-deoxyadenylate <=> dZMP + Fumarate (R12851, EC 4.3.2.2). Catalysed by adenylosuccinate lyase: purB.
dZMP => dZDP. dZMP + ATP <=> dZDP + ADP (R12852, EC 2.7.4.8). Catalysed by guanylate kinase: gmk.
dZDP => dZTP. dZDP + ATP <=> dZTP + ADP (R12853, EC 2.7.4.6). Catalysed by nucleoside-diphosphate kinase: ndk.
dGTP => Deoxyguanosine. dGTP + H2O <=> Deoxyguanosine + Triphosphate (R01856, EC 3.1.5.1). Catalysed by dGTPase: AAH944_12040.
IDP <=> ITP. ATP + IDP <=> ADP + ITP (R00722, EC 2.7.4.6). Catalysed by nucleoside-diphosphate kinase: ndk.
dIDP <=> dITP. ATP + dIDP <=> ADP + dITP (R03530, EC 2.7.4.6). Catalysed by nucleoside-diphosphate kinase: ndk.
3'-AMP => Adenosine. 3'-AMP + H2O <=> Adenosine + Orthophosphate (R01562, EC 3.1.3.6). Catalysed by 5'/3'-nucleotidase: surE.
Guanosine 3'-phosphate => Guanosine. Guanosine 3'-phosphate + H2O <=> Guanosine + Orthophosphate (R02148, EC 3.1.3.6). Catalysed by 5'/3'-nucleotidase: surE.

Modules complete in this genome
Adenine ribonucleotide biosynthesis, IMP => ADP,ATP (M00049)
Guanine ribonucleotide biosynthesis, IMP => GDP,GTP (M00050)
